# Cardiolipin Biosynthesis CL(i-14:0/16:0/i-21:0/23:0) (SMP0315816, PW321481)

Organism: Mus musculus
Category: Metabolite Pathway / Metabolic
Propagated by homology from PW237619

## Summary
Cardiolipin (CL) is an important component of the inner mitochondrial membrane where it constitutes about 20% of the total lipid composition. It is essential for the optimal function of numerous enzymes that are involved in mitochondrial energy metabolism (Wikipedia). Cardiolipin biosynthesis occurs mainly in the mitochondria, but there also exists an alternative synthesis route for CDP-diacylglycerol that takes place in the endoplasmic reticulum. This second route may supplement this pathway. All membrane-localized enzymes are coloured dark green in the image. First, dihydroxyacetone phosphate (or glycerone phosphate) from glycolysis is used by the cytosolic enzyme glycerol-3-phosphate dehydrogenase [NAD(+)] to synthesize sn-glycerol 3-phosphate. Second, the mitochondrial outer membrane enzyme glycerol-3-phosphate acyltransferase esterifies an acyl-group to the sn-1 position of sn-glycerol 3-phosphate to form 1-acyl-sn-glycerol 3-phosphate (lysophosphatidic acid or LPA). Third, the enzyme 1-acyl-sn-glycerol-3-phosphate acyltransferase converts LPA into phosphatidic acid (PA or 1,2-diacyl-sn-glycerol 3-phosphate) by esterifying an acyl-group to the sn-2 position of the glycerol backbone. PA is then transferred to the inner mitochondrial membrane to continue cardiolipin synthesis. Fourth, magnesium-dependent phosphatidate cytidylyltransferase catalyzes the conversion of PA into CDP-diacylglycerol. Fifth, CDP-diacylglycerol--glycerol-3-phosphate 3-phosphatidyltransferase synthesizes phosphatidylglycerophosphate (PGP). Sixth, phosphatidylglycerophosphatase and protein-tyrosine phosphatase dephosphorylates PGP to form phosphatidylglycerol (PG). Last, cardiolipin synthase catalyzes the synthesis of cardiolipin by transferring a phosphatidyl group from a second CDP-diacylglycerol to PG. It requires a divalent metal cation cofactor.

## Reactions among these elements
1. Dihydroxyacetone phosphate + NADH => Glycerol 3-phosphate + NAD; catalysed by Glycerol-3-phosphate dehydrogenase [NAD(+)], cytoplasmic (Gpd1)
2. Isotetradecanoyl-CoA + Glycerol 3-phosphate => Coenzyme A + LysoPA(i-14:0/0:0); catalysed by Glycerol-3-phosphate acyltransferase

## Proteins
Glycerol-3-phosphate dehydrogenase [NAD(+)], cytoplasmic (Gpd1, P13707); Glycerol-3-phosphate dehydrogenase [NAD(+)], cytoplasmic (Gpd1, Q5DTS5); 1-Acyl-sn-glycerol-3-phosphate acyltransferase epsilon (Agpat5, Q9D1E8); 1-acyl-sn-glycerol-3-phosphate acyltransferase epsilon (Agpat5, Q8CGN6); Phosphatidate cytidylyltransferase 2 (Cds2, Q99L43); Phosphatidate cytidylyltransferase 2 (Cds2, Q6NSU1); CDP-diacylglycerol--glycerol-3-phosphate 3-phosphatidyltransferase, mitochondrial (Pgs1, Q8BHF7); CDP-diacylglycerol--glycerol-3-phosphate 3-phosphatidyltransferase, mitochondrial (Pgs1, Q8R4R7); Phosphatidylglycerophosphatase and protein-tyrosine phosphatase 1 (Ptpmt1, Q66GT5); Phosphatidylglycerophosphatase and protein-tyrosine phosphatase 1 (Ptpmt1, Q9D622); Glycerol-3-phosphate acyltransferase; Cardiolipin synthase

## Genes in the diagram
Gpam, Crls1

## Metabolites
Coenzyme A; Cytidine monophosphate; Cytidine triphosphate; Dihydroxyacetone phosphate; Glycerol 3-phosphate; Hydrogen Ion; Isotetradecanoyl-CoA; LysoPA(i-14:0/0:0); NAD; NADH; PG(16:0/16:0); Phosphate; Pyrophosphate; Water

## References
PMID 3027100, PMID 3755721, PMID 3015943, PMID 1721057, PMID 16682971, PMID 16141072